Organism: Bos taurus
Category: Metabolite Pathway / Metabolic
Propagated by homology from SMP0039672

Summary
A triglyceride (TG, triacylglycerol, TAG, or triacylglyceride) is an ester derived from glycerol and three fatty acids. Triglycerides are the main constituents of body fat in humans and other animals, as well as vegetable fat. They are also present in the blood to enable the bidirectional transference of adipose fat and blood glucose from the liver, and are a major component of human skin oils. (Wikipedia) De novo biosynthesis of triglycerides is also known as the phosphatidic acid pathway, and it is mainly associated with the liver and adipose tissue. All membrane-localized enzymes are coloured dark green in the image. First, dihydroxyacetone phosphate (or glycerone phosphate) from glycolysis is used by the cytosolic enzyme glycerol-3-phosphate dehydrogenase [NAD(+)] to synthesize sn-glycerol 3-phosphate. Second, the mitochondrial outer membrane enzyme glycerol-3-phosphate acyltransferase esterifies an acyl-group to the sn-1 position of sn-glycerol 3-phosphate to form 1-acyl-sn-glycerol 3-phosphate (lysophosphatidic acid or LPA). The next three steps are localized to the endoplasmic reticulum membrane. The enzyme 1-acyl-sn-glycerol-3-phosphate acyltransferase converts LPA into phosphatidic acid (1,2-diacyl-sn-glycerol 3-phosphate) by esterifying an acyl-group to the sn-2 position of the glycerol backbone. Next, magnesium-dependent phosphatidate phosphatase catalyzes the conversion of phosphatidic acid into diacylglycerol. Last, the enzyme diacylglycerol O-acyltransferase synthesizes triacylglycerol from diacylglycerol and a fatty acyl-CoA.

Reactions among these elements
1. Dihydroxyacetone phosphate + NADH => Glycerol 3-phosphate + NAD; enzyme: Glycerol-3-phosphate dehydrogenase [NAD(+)], cytoplasmic (GPD1)
2. Isononadecanoyl-CoA + Glycerol 3-phosphate => Coenzyme A + LysoPA(i-19:0/0:0); enzyme: Glycerol-3-phosphate acyltransferase (GNPAT), glycerol-3-phosphate acyltransferase
3. LysoPA(i-19:0/0:0) + Docosanoyl-CoA => Coenzyme A + PA(i-19:0/22:0); enzyme: 1-Acyl-sn-glycerol-3-phosphate acyltransferase
4. PA(i-19:0/22:0) + Water => DG(i-19:0/22:0/0:0) + Phosphate; enzyme: Phosphatidate phosphatase
5. DG(i-19:0/22:0/0:0) + Isodocosanoyl-CoA => TG(i-19:0/22:0/i-22:0) + Coenzyme A; enzyme: Diacylglycerol O-acyltransferase

Proteins
Glycerol-3-phosphate dehydrogenase [NAD(+)], cytoplasmic (GPD1, Q5EA88)

Metabolites
Coenzyme A; DG(i-19:0/22:0/0:0); Dihydroxyacetone phosphate; Docosanoyl-CoA; Glycerol 3-phosphate; Hydrogen Ion; Isodocosanoyl-CoA; Isononadecanoyl-CoA; LysoPA(i-19:0/0:0); NAD; NADH; PA(i-19:0/22:0); Phosphate; TG(i-19:0/22:0/i-22:0); Water

References
PMID 16305752, PMID 16276094, PMID 11860120, PMID 19393038, PMID 11827942, PMID 12077321

Pathway: De Novo Triacylglycerol Biosynthesis TG(i-19:0/22:0/i-22:0) (SMP0163675)